One subsystem of Path2Models BMID000000141230, a genome-scale metabolic model of Spirosoma linguale (strain ATCC 33905 / DSM 74 / LMG 10896): 1 reaction and 3 genes.
The model assigns no subsystems; reactions are grouped by the KEGG pathway of their KEGG reaction, so a group may be only a fragment of its pathway. Arrows are two-way because the pipeline did not curate directions.

1. sedoheptulose-7-phosphate:D-glyceraldehyde-3-phosphate glycolaldehydetransferase, EC 2.2.1.-, 2.2.1.1
   sedoheptulose 7-phosphate(2-) + 1-deoxy-1-imino-D-erythrose 4-phosphate <=> 3-amino-3-deoxy-D-fructose 6-phosphate + D-ribose 5-phosphate  (intracellular)
   Genes: Slin_0975 or Slin_0976 or Slin_2594
   KEGG R06590

Genes: Slin_0975, Slin_0976, Slin_2594

Subsystem: Biosynthesis of ansamycins